Degradation of aromatic compounds - Serratia sarumanii
KEGG pathway ssar01220
Organism: Serratia sarumanii (Prokaryotes > Bacteria > Enterobacteria > Serratia)
The steps and any description are KEGG's general ones. This genome's genes are matched to them by orthology.
Only part of this genome's gene assignments is listed here.
Class: Pathway map

Microorganisms are known to be capable of degrading diverse chemical substances including man-made chemicals in the environment that are mostly aromatic compounds. This diagram illustrates combination patterns of reaction modules for biodegradation of aromatic compounds, consisting of three main types of ring dihydroxylation modules, followed by meta- or ortho-cleavage modules, together with an optional preprocessing module for converting methyl group to carboxyl group on the aromatic ring.

## Homoprotocatechuate degradation, homoprotocatechuate => 2-oxohept-3-enedioate (module M00533, partly present)
1) 3,4-Dihydroxyphenylacetate => 2-Hydroxy-5-carboxymethylmuconate semialdehyde. Reaction R03303.
2) 2-Hydroxy-5-carboxymethylmuconate semialdehyde => 5-Carboxymethyl-2-hydroxymuconate. 2-Hydroxy-5-carboxymethylmuconate semialdehyde + NAD+ + H2O <=> 5-Carboxymethyl-2-hydroxymuconate + NADH + H+ (R04418, EC 1.2.1.60). Catalysed by 5-carboxymethyl-2-hydroxymuconic-semialdehyde dehydrogenase: hpaE (SSARUM_000550).
3) 5-Carboxymethyl-2-hydroxymuconate <=> 5-Carboxy-2-oxohept-3-enedioate (R04379, EC 5.3.3.10). Catalysed by 5-carboxymethyl-2-hydroxymuconate isomerase: SSARUM_000552.
4) 5-Carboxy-2-oxohept-3-enedioate => 2-Hydroxyhepta-2,4-dienedioate. 5-Carboxy-2-oxohept-3-enedioate <=> 2-Hydroxyhepta-2,4-dienedioate + CO2 (R04380, EC 4.1.1.68). Catalysed by 5-oxopent-3-ene-1,2,5-tricarboxylate decarboxylase / 2-hydroxyhepta-2,4-diene-1,7-dioate isomerase: SSARUM_000547, SSARUM_000548.
5) 2-Hydroxyhepta-2,4-dienedioate => 2-Oxohept-3-enedioate. 2-Oxohept-3-enedioate <=> 2-Hydroxyhepta-2,4-dienedioate (R04134, EC 5.3.3.-). Catalysed by 5-oxopent-3-ene-1,2,5-tricarboxylate decarboxylase / 2-hydroxyhepta-2,4-diene-1,7-dioate isomerase: SSARUM_000547, SSARUM_000548.

## Further reactions
Acetaldehyde => Acetyl-CoA. Acetaldehyde + CoA + NAD+ <=> Acetyl-CoA + NADH + H+ (R00228, EC 1.2.1.10). Catalysed by acetaldehyde dehydrogenase / alcohol dehydrogenase: adhE (SSARUM_002629).
trans-Cinnamate => cis-3-(3-Carboxyethenyl)-3,5-cyclohexadiene-1,2-diol. trans-Cinnamate + Oxygen + NADH + H+ <=> cis-3-(3-Carboxyethenyl)-3,5-cyclohexadiene-1,2-diol + NAD+ (R06783, EC 1.14.12.19). Catalysed by 3-phenylpropionate/trans-cinnamate dioxygenase ferredoxin reductase component: SSARUM_003963.
3,4-Dihydroxybenzoate => 3-Carboxy-cis,cis-muconate. 3,4-Dihydroxybenzoate + Oxygen <=> 3-Carboxy-cis,cis-muconate (R01631, EC 1.13.11.3). Catalysed by protocatechuate 3,4-dioxygenase, alpha subunit: pcaG (SSARUM_003044); protocatechuate 3,4-dioxygenase, beta subunit: pcaH (SSARUM_003045).
3-Carboxy-cis,cis-muconate => 2-Carboxy-2,5-dihydro-5-oxofuran-2-acetate. 2-Carboxy-2,5-dihydro-5-oxofuran-2-acetate <=> 3-Carboxy-cis,cis-muconate (R03307, EC 5.5.1.2). Catalysed by 3-carboxy-cis,cis-muconate cycloisomerase: pcaB (SSARUM_003040).
2-Carboxy-2,5-dihydro-5-oxofuran-2-acetate => 2-Oxo-2,3-dihydrofuran-5-acetate. 2-Carboxy-2,5-dihydro-5-oxofuran-2-acetate <=> 2-Oxo-2,3-dihydrofuran-5-acetate + CO2 (R03470, EC 4.1.1.44). Catalysed by 4-carboxymuconolactone decarboxylase: SSARUM_001389, pcaC (SSARUM_003042).
4-Hydroxybenzoate => 3,4-Dihydroxybenzoate. 4-Hydroxybenzoate + Oxygen + NADPH + H+ <=> 3,4-Dihydroxybenzoate + NADP+ + H2O (R01298, EC 1.14.13.2). Catalysed by p-hydroxybenzoate 3-monooxygenase: SSARUM_002414.
Phenol => 4-Hydroxybenzoate. 4-Hydroxybenzoate <=> Phenol + CO2 (R01238, EC 4.1.1.61). Catalysed by flavin prenyltransferase: SSARUM_003309.
epsilon-Caprolactone => 6-Hydroxyhexanoic acid. epsilon-Caprolactone + H2O <=> 6-Hydroxyhexanoic acid (R03751, EC 3.1.1.17). Catalysed by gluconolactonase: SSARUM_003931.
4-Hydroxyphenylacetate => 3,4-Dihydroxyphenylacetate. 4-Hydroxyphenylacetate + Oxygen + NADH + H+ <=> 3,4-Dihydroxyphenylacetate + NAD+ + H2O (R02698, EC 1.14.14.9). Catalysed by 4-hydroxyphenylacetate 3-monooxygenase: hpaB (SSARUM_000557); flavin reductase (NADH): hpaC (SSARUM_000558).
Phenylpropanoate => cis-3-(Carboxy-ethyl)-3,5-cyclo-hexadiene-1,2-diol. Phenylpropanoate + Oxygen + NADH + H+ <=> cis-3-(Carboxy-ethyl)-3,5-cyclo-hexadiene-1,2-diol + NAD+ (R06782, EC 1.14.12.19). Catalysed by 3-phenylpropionate/trans-cinnamate dioxygenase ferredoxin reductase component: SSARUM_003963.
1-Hydroxymethylnaphthalene => 1-Naphthaldehyde. 1-Hydroxymethylnaphthalene + NAD+ <=> 1-Naphthaldehyde + NADH + H+ (R06917, EC 1.1.1.1). Catalysed by S-(hydroxymethyl)glutathione dehydrogenase / alcohol dehydrogenase: SSARUM_001487; acetaldehyde dehydrogenase / alcohol dehydrogenase: adhE; alcohol dehydrogenase, propanol-preferring: adhP (SSARUM_002314).
(2-Naphthyl)methanol => 2-Naphthaldehyde. (2-Naphthyl)methanol + NAD+ <=> 2-Naphthaldehyde + NADH + H+ (R06927, EC 1.1.1.1). Catalysed by S-(hydroxymethyl)glutathione dehydrogenase / alcohol dehydrogenase: SSARUM_001487; acetaldehyde dehydrogenase / alcohol dehydrogenase: adhE; alcohol dehydrogenase, propanol-preferring: adhP.
